Biosynthesis of unsaturated fatty acids in Dolosigranulum pigrum
Subsystem of 29394.120 (emmamglass/ProbioticsAndWomensHealth), a genome-scale metabolic model of Dolosigranulum pigrum. It holds 11 reactions and 4 genes.
The model file names no subsystems; reactions are grouped by the subsystem or pathway that their identifiers have in BiGG, VMH, KEGG or MetaCyc, so a group may be only a fragment of its pathway.
Identifiers like dpm:FNV33_00480 are KEGG genes, often of other species, which seem to stand in for this genome's matching genes.

- 3-Oxostearoyl-CoA + NADPH + H+ ⇌ 3-Hydroxystearoyl-CoA + NADP in the cytosol. rxn07573 (EC 1.1.1.-), encoded by dpm:FNV33_00480 or dpm:FNV33_01135 or pll:I858_016165.
- (5Z,8Z,11Z,14Z,17Z)-Icosapentaenoyl-CoA + H2O → Eicosapentaenoic acid + CoA + H+ in the cytosol. rxn11714 (EC 3.1.2.2), encoded by sper:EW093_07135.
- 8,11,14-Icosatrienoyl-CoA + H2O → 8,11,14-Icosatrienoate + CoA + H+ in the cytosol. rxn11717 (EC 3.1.2.2), encoded by sper:EW093_07135.
- Icosanoyl-CoA + H2O → Arachidic acid + CoA + H+ in the cytosol. Arachidoyl-Coa Hydrolase (EC 3.1.2.2), encoded by sper:EW093_07135.
- Oleoyl-CoA + H2O → Oleate + CoA + H+ in the cytosol. Oleoyl-CoA hydrolase (EC 3.1.2.-, 3.1.2.2), encoded by sper:EW093_07135.
- alpha-Linolenoyl-CoA + H2O → Linolenate + CoA + H+ in the cytosol. rxn11713 (EC 3.1.2.2), encoded by sper:EW093_07135.
- strcoa + H2O → ocdca + CoA + H+ in the cytosol. Stearoyl-CoA hydrolase (EC 3.1.2.2), encoded by sper:EW093_07135.
- (4Z,7Z,10Z,13Z,16Z,19Z)-Docosahexaenoyl-CoA + H2O → Docosahexaenoic acid + CoA + H+ in the cytosol. rxn11715 (EC 3.1.2.2), encoded by sper:EW093_07135.
- Linoleoyl-CoA + H2O → Linoleate + CoA + H+ in the cytosol. LINOLEOYL-RXN (EC 3.1.2.-, 3.1.2.2), encoded by sper:EW093_07135.
- gamma-Linolenoyl-CoA + H2O → Gamolenic acid + CoA + H+ in the cytosol. rxn11716 (EC 3.1.2.2), encoded by sper:EW093_07135.
- Arachidonyl-CoA + H2O → Arachidonate + CoA + H+ in the cytosol. R08183 (EC 3.1.2.2), encoded by sper:EW093_07135.

Genes: dpm:FNV33_00480, dpm:FNV33_01135, pll:I858_016165, sper:EW093_07135